Taurine and hypotaurine metabolism - Enterococcus faecium ATCC 8459 = NRRL B-2354
KEGG pathway efm00430
Organism: Enterococcus faecium ATCC 8459 = NRRL B-2354 (Prokaryotes > Bacteria > Bacilli > Enterococcus)
Genes are placed on KEGG's reference pathway by orthology. The organism may not use every step.
Class: Metabolism > Metabolism of other amino acids

Phosphate acetyltransferase-acetate kinase pathway, acetyl-CoA => acetate (module M00579, complete in this genome)
Step 1: Acetyl-CoA <=> Acetyl phosphate. Acetyl-CoA + Orthophosphate <=> CoA + Acetyl phosphate (R00230, EC 2.3.1.8). Catalysed by phosphate acetyltransferase: M7W_840.
Step 2: Acetyl phosphate <=> Acetate. ATP + Acetate <=> ADP + Acetyl phosphate (R00315, EC 2.7.2.1). Catalysed by acetate kinase: M7W_2470.

Modules complete in this genome
Phosphate acetyltransferase-acetate kinase pathway, acetyl-CoA => acetate (M00579)
